One subsystem of AGORA2 Lachnoclostridium nov ERR2221145, a genome-scale metabolic model of Lachnoclostridium nov ERR2221145, version 2.01: 7 reactions and 23 genes.
Reactions are grouped by the subsystem they have in other AGORA2 strains.

- D-Fructose 1-phosphate <-> Dihydroxyacetone phosphate + D-Glyceraldehyde in the cytoplasm. D-Fructose 1-Phosphate D-Glyceraldehyde-3-Phosphate-Lyase (EC 4.1.2.13), encoded by ERR2221145.contigs.RAST.CDS.3917 or ERR2221145.contigs.RAST.CDS.2042 or ERR2221145.contigs.RAST.CDS.2077 or ERR2221145.contigs.RAST.CDS.5451 or ERR2221145.contigs.RAST.CDS.4278 or ERR2221145.contigs.RAST.CDS.4507 or ERR2221145.contigs.RAST.CDS.2654 or ERR2221145.contigs.RAST.CDS.1689 or ERR2221145.contigs.RAST.CDS.210. Rhea 30854; KEGG R02568; MetaNetX MNXR99460.
- L-fucose <-> L-fuculose in the cytoplasm. L-fucose isomerase (EC 5.3.1.25), encoded by ERR2221145.contigs.RAST.CDS.3914 or ERR2221145.contigs.RAST.CDS.2897. MetaNetX MNXR2192.
- ATP + L-fuculose -> ADP + L-Fuculose 1-phosphate + H+ in the cytoplasm. L-fuculokinase (EC 2.7.1.51), encoded by ERR2221145.contigs.RAST.CDS.2896. MetaNetX MNXR2193.
- D-Mannose 6-phosphate <-> D-Fructose 6-phosphate in the cytoplasm. Mannose-6-Phosphate Isomerase (EC 5.3.1.8), encoded by ERR2221145.contigs.RAST.CDS.4048 or ERR2221145.contigs.RAST.CDS.1082 or ERR2221145.contigs.RAST.CDS.741. KEGG R01819; MetaNetX MNXR101382.
- H2O + mannotriose (beta-1,4) <-> D-Galactose + Melibiose in the cytoplasm. Alpha-galactosidase (EC 3.2.1.22), encoded by ERR2221145.contigs.RAST.CDS.2432 or ERR2221145.contigs.RAST.CDS.252. MetaNetX MNXR79744.
- NAD+ + D-glucitol -> D-Fructose + H+ + NADH in the cytoplasm. D-Sorbitol Dehydrogenase (D-Fructose Producing) (EC 1.1.1.14, 1.1.1.15), encoded by ERR2221145.contigs.RAST.CDS.4675. KEGG R00875; MetaNetX MNXR104283.
- ATP + D-Fructose -> ADP + D-Fructose 6-phosphate + H+ in the cytoplasm. Hexokinase (D-Fructose:ATP) (EC 2.7.1.1, 2.7.1.4), encoded by ERR2221145.contigs.RAST.CDS.5550 or ERR2221145.contigs.RAST.CDS.5136 or ERR2221145.contigs.RAST.CDS.6297 or ERR2221145.contigs.RAST.CDS.539 or ERR2221145.contigs.RAST.CDS.4267. KEGG R00867; MetaNetX MNXR100614.

Genes: ERR2221145.contigs.RAST.CDS.3917, ERR2221145.contigs.RAST.CDS.2042, ERR2221145.contigs.RAST.CDS.2077, ERR2221145.contigs.RAST.CDS.5451, ERR2221145.contigs.RAST.CDS.4278, ERR2221145.contigs.RAST.CDS.4507, ERR2221145.contigs.RAST.CDS.2654, ERR2221145.contigs.RAST.CDS.1689, ERR2221145.contigs.RAST.CDS.210, ERR2221145.contigs.RAST.CDS.3914, ERR2221145.contigs.RAST.CDS.2897, ERR2221145.contigs.RAST.CDS.2896, ERR2221145.contigs.RAST.CDS.5550, ERR2221145.contigs.RAST.CDS.5136, ERR2221145.contigs.RAST.CDS.6297, ERR2221145.contigs.RAST.CDS.539, ERR2221145.contigs.RAST.CDS.4267, ERR2221145.contigs.RAST.CDS.4048, ERR2221145.contigs.RAST.CDS.1082, ERR2221145.contigs.RAST.CDS.741, ERR2221145.contigs.RAST.CDS.2432, ERR2221145.contigs.RAST.CDS.252, ERR2221145.contigs.RAST.CDS.4675

Subsystem: Fructose and mannose metabolism